Histidine metabolism in Escherichia coli (genome 562.64249)
Subsystem of BiGGr 562_64249, a genome-scale metabolic model of Escherichia coli (genome 562.64249). It holds 8 reactions and 9 genes.
The model file names no subsystems; reactions are grouped by the subsystem or pathway that their identifiers have in BiGG, VMH, KEGG or MetaCyc, so a group may be only a fragment of its pathway.

- H2O + L-histidinol(1+) + 2 NAD(1-) => 3 hydron + L-histidine zwitterion + 2 NADH(2-) in the cytosol. histidinol dehydrogenase (EC 1.1.1.23), encoded by PAGKAEPF_01513.
- ATP(4-) + D-ribofuranose 5-phosphate(2-) <=> adenosine 5'-monophosphate(2-) + hydron + 5-O-phosphonato-alpha-D-ribofuranosyl diphosphate(5-) in the cytosol. phosphoribosylpyrophosphate synthetase (EC 2.7.6.1), encoded by PAGKAEPF_00691.
- ATP(4-) + 5-O-phosphonato-alpha-D-ribofuranosyl diphosphate(5-) => diphosphate(3-) + 1-(5-phospho-beta-D-ribosyl)-ATP(6-) in the cytosol. ATP phosphoribosyltransferase (EC 2.4.2.17), encoded by PAGKAEPF_01512.
- H2O + 1-(5-phospho-beta-D-ribosyl)-ATP(6-) => hydron + diphosphate(3-) + 1-(5-phosphonato-beta-D-ribosyl)-5'-AMP(4-) in the cytosol. phosphoribosyl-ATP pyrophosphatase (EC 3.6.1.31), encoded by PAGKAEPF_01519.
- 1-(5-phospho-beta-D-ribosyl)-5-[(5-phospho-beta-D-ribosylamino)methylideneamino]imidazole-4-carboxamide(4-) <=> 5-[(5-phospho-1-deoxy-D-ribulos-1-ylimino)methylamino]-1-(5-phospho-beta-D-ribosyl)imidazole-4-carboxamide(4-) in the cytosol. 1-(5-phosphoribosyl)-5-[(5-phosphoribosylamino)methylideneamino)imidazole-4-carboxamide isomerase (EC 5.3.1.16), encoded by PAGKAEPF_01517.
- L-glutamine + 5-[(5-phospho-1-deoxy-D-ribulos-1-ylimino)methylamino]-1-(5-phospho-beta-D-ribosyl)imidazole-4-carboxamide(4-) => 5-amino-1-(5-phospho-D-ribosyl)imidazole-4-carboxamide(2-) + D-erythro-1-(imidazol-4-yl)glycerol 3-phosphate(2-) + L-glutamate(1-) + hydron in the cytosol. Imidazole-glycerol-3-phosphate synthase (EC 2.4.2.-, 4.1.3.-, 4.3.2.), encoded by PAGKAEPF_01516 and PAGKAEPF_01518.
- D-erythro-1-(imidazol-4-yl)glycerol 3-phosphate(2-) => H2O + 3-(imidazol-4-yl)-2-oxopropyl phosphate(2-) in the cytosol. imidazoleglycerol-phosphate dehydratase (EC 4.2.1.19), encoded by PAGKAEPF_01515.
- L-glutamate(1-) + 3-(imidazol-4-yl)-2-oxopropyl phosphate(2-) => 2-oxoglutarate(2-) + L-histidinol phosphate(1-) in the cytosol. histidinol-phosphate transaminase (EC 2.6.1.9), encoded by PAGKAEPF_01514.

Genes: PAGKAEPF_01512, PAGKAEPF_01513, PAGKAEPF_01515, PAGKAEPF_00691, PAGKAEPF_01519, PAGKAEPF_01517, PAGKAEPF_01514, PAGKAEPF_01516, PAGKAEPF_01518